Folate biosynthesis in Yarrowia lipolytica
Subsystem of Genome-scale model of Yarrowia lipolytica W29 (yhong075-sketch/iyali26_gem), a genome-scale metabolic model of Yarrowia lipolytica. It holds 13 reactions and 9 genes.

- chorismate + L-glutamine => L-glutamate + 4-amino-4-deoxychorismate in the cytoplasm. 4-amino-4-deoxychorismate synthase (EC 2.6.1.85, 6.3.5.8), encoded by COBRAProtein49. Rhea 11672, 11673; KEGG R01716; MetaNetX MNXR95440.
- 4-amino-4-deoxychorismate => pyruvate + 4-aminobenzoate in the cytoplasm. 4-aminobenzoate synthase (EC 4.1.3.38), encoded by YALI1_D20061g. Rhea 16201, 16202; KEGG R05553; MetaNetX MNXR95436.
- L-glutamate + ATP + 7,8-dihydropteroate => H+_p+1 + phosphate + ADP + dihydrofolic acid in the cytoplasm. dihydrofolate synthase (EC 6.3.2.17, 6.3.2.12), encoded by COBRAProtein277 or COBRAProtein278. Rhea 23584, 23585; KEGG R02237; MetaNetX MNXR140043.
- H+_p+1 + NADPH + dihydrofolic acid => NADP(+)_C21H28N7O17P3 + THF in the cytoplasm. dihydrofolate reductase (EC 1.5.1.3), encoded by YALI1_C17947g. Rhea 15009, 15010; KEGG R00939; MetaNetX MNXR190914.
- L-glutamate + ATP + THF <=> phosphate + ADP + 5,6,7,8-tetrahydrofolyl-L-glutamic acid in the cytoplasm. tetrahydrofolate:L-glutamate gamma-ligase (ADP-forming) (EC 6.3.2.17), encoded by COBRAProtein277 or COBRAProtein278. KEGG R00942; MetaNetX MNXR143412.
- 7,8-dihydroneopterin => 2-amino-6-(hydroxymethyl)-7,8-dihydropteridin-4-ol + glycolaldehyde in the mitochondria. dihydroneopterin aldolase (EC 4.1.2.25), encoded by YALI1_A03069g. MetaNetX MNXR142504.
- 2-amino-6-(hydroxymethyl)-7,8-dihydropteridin-4-ol + ATP => (2-amino-4-hydroxy-7,8-dihydropteridin-6-yl)methyl trihydrogen diphosphate + AMP in the mitochondria. 2-amino-4-hydroxy-6-hydroxymethyldihydropteridine diphosphokinase (EC 2.7.6.3), encoded by YALI1_A03069g. MetaNetX MNXR142505.
- (2-amino-4-hydroxy-7,8-dihydropteridin-6-yl)methyl trihydrogen diphosphate + 4-aminobenzoate => diphosphate + 7,8-dihydropteroate + H+_p+1 in the mitochondria. dihydropteroate synthase (EC 2.5.1.15, 2.5.1.-), encoded by YALI1_A03069g. Rhea 30887, 30888; KEGG R03066; MetaNetX MNXR140386.
- H+_p+1 + NADPH + dihydrofolic acid => THF + NADP(+)_C21H28N7O17P3 in the mitochondria. dihydrofolate reductase (EC 1.5.1.3), encoded by YALI1_C17947g. Rhea 15009, 15010; KEGG R00939; MetaNetX MNXR190914.
- 2-amino-6-(hydroxymethyl)-7,8-dihydropteridin-4-ol + 4-aminobenzoate => H2O + 7,8-dihydropteroate + H+_p+1 in the mitochondria. dihydropteroate synthase (EC 2.5.1.15, 2.5.1.-), encoded by YALI1_A03069g. Rhea 30887, 30888; KEGG R03066; MetaNetX MNXR140386.
- H2O + 7,8-dihydroneopterin 3'-phosphate => phosphate + 7,8-dihydroneopterin in the cytoplasm. dihydroneopterin monophosphate dephosphorylase (EC 3.6.1.-, 3.6.-.-), encoded by COBRAProtein279. MetaNetX MNXR151449.
- H2O + GTP => formate + 7,8-dihydroneopterin 3'-triphosphate in the cytoplasm. GTP cyclohydrolase I (EC 3.5.4.16), encoded by YALI1_A10254g. MetaNetX MNXR180469.
- 3 H2O + 7,8-dihydroneopterin 3'-triphosphate => 3 phosphate + 7,8-dihydroneopterin in the cytoplasm. alkaline phosphatase (dihydroneopterin) (EC 3.1.3.1), encoded by YALI1_F22321g. MetaNetX MNXR151842.

Genes: YALI1_A03069g, COBRAProtein49, YALI1_D20061g, YALI1_F22321g, YALI1_C17947g, COBRAProtein277, COBRAProtein278, COBRAProtein279, YALI1_A10254g